Cell Envelope Biosynthesis in an organism or community that the file does not name
Subsystem of SRR9205638.asm1 (Gibbons-Lab/2021_microbiome_course_data), a genome-scale metabolic model of an organism or community that the file does not name. It holds 46 reactions and 28 genes.
The model file names no subsystems; reactions are grouped by the subsystem or pathway that their identifiers have in BiGG, VMH, KEGG or MetaCyc, so a group may be only a fragment of its pathway.

reaction | equation | compartment | EC | gene rule | PMID
3HAD80: 3-hydroxyacyl-[acyl-carrier-protein] dehydratase (n-C8:0) | (R)-3-Hydroxyoctanoyl-[acyl-carrier protein] → H2O + Trans-Oct-2-enoyl-[acyl-carrier protein] | cytosol | 2.3.1.-, 2.3.1.85, 2.3.1.86, 4.2.1.58, 4.2.1.59, 4.2.1.61 | k141_38_10 | -
EAR80x: Enoyl-[acyl-carrier-protein] reductase (NADH) (n-C8:0) | H+ + NADH + Trans-Oct-2-enoyl-[acyl-carrier protein] → NAD+ + Octanoyl-ACP (n-C8:0ACP) | cytosol | 2.3.1.- | k141_13_20 | -
FA80ACPHi: Fatty-acyl-ACP hydrolase | H2O + Octanoyl-ACP (n-C8:0ACP) → Acyl carrier protein + H+ + Octanoate (n-C8:0) | cytosol | 3.1.2.21 | - | -
AACPS2: Acyl-[acyl-carrier-protein] synthetase  (n-C14:1) | Acyl carrier protein + ATP + Tetradecenoate (n-C14:1) → AMP + Diphosphate + Cis-tetradec-7-enoyl-[acyl-carrier protein] (n-C14:1) | cytosol | 6.2.1.20 | k141_40_32 or k141_48_9 | -
AACPS4: Acyl-[acyl-carrier-protein] synthetase  (n-C16:1) | Acyl carrier protein + ATP + Hexadecenoate (n-C16:1) → AMP + Cis-hexadec-9-enoyl-[acyl-carrier protein] (n-C16:1) + Diphosphate | cytosol | - | k141_40_32 or k141_48_9 | -
AACPS7: Acyl-[acyl-carrier-protein] synthetase  (n-C12:0) | Acyl carrier protein + ATP + Dodecanoate (n-C12:0) → AMP + Dodecanoyl-ACP (n-C12:0ACP) + Diphosphate | cytosol | 6.2.1. | k141_40_32 or k141_48_9 | -
AACPS9: Acyl-[acyl-carrier-protein] synthetase  (n-C8:0) | Acyl carrier protein + ATP + Octanoate (n-C8:0) → AMP + Octanoyl-ACP (n-C8:0ACP) + Diphosphate | cytosol | 6.2.1. | k141_40_32 or k141_48_9 | -
ALAALAr: D-alanine-D-alanine ligase (reversible) | 2 D-Alanine + ATP ⇌ ADP + D-Alanyl-D-alanine + H+ + Phosphate | cytosol | 6.3.2.4 | k141_19_338 or k141_53_163 | -
UGMDDS: UDP-N-acetylmuramoyl-L-alanyl-D-glutamyl-meso-2,6-diaminopimeloyl-D-alanyl-D-alanine synthetase | D-Alanyl-D-alanine + ATP + UDP-N-acetylmuramoyl-L-alanyl-D-gamma-glutamyl-meso-2,6-diaminopimelate → ADP + H+ + Phosphate + UDP-N-acetylmuramoyl-L-alanyl-D-glutamyl-meso-2,6-diaminopimeloyl-D-alanyl-D-alanine | cytosol | 6.3.2.10 | k141_43_61 | -
PAPPT3: Phospho-N-acetylmuramoyl-pentapeptide-transferase (meso-2,6-diaminopimelate) | Undecaprenyl phosphate + UDP-N-acetylmuramoyl-L-alanyl-D-glutamyl-meso-2,6-diaminopimeloyl-D-alanyl-D-alanine → Undecaprenyl-diphospho-N-acetylmuramoyl-L-alanyl-D-glutamyl-meso-2,6-diaminopimeloyl-D-alanyl-D-alanine + UMP | cytosol | 2.7.8.13 | k141_19_60 | -
UAGPT3: UDP-N-acetylglucosamine-N-acetylmuramyl-(pentapeptide)pyrophosphoryl-undecaprenol N-acetylglucosamine transferase | UDP-N-acetyl-D-glucosamine + Undecaprenyl-diphospho-N-acetylmuramoyl-L-alanyl-D-glutamyl-meso-2,6-diaminopimeloyl-D-alanyl-D-alanine → H+ + Undecaprenyl-diphospho-N-acetylmuramoyl-(N-acetylglucosamine)-L-ala-D-glu-meso-2,6-diaminopimeloyl-D-ala-D-ala + UDP | cytosol | 2.4.1.227 | k141_19_278 | -
FACOAL100t2pp: Fatty-acid-CoA ligase (decanoate transport via vectoral Co-A coupling) | ATP [cytosol] + CoA [cytosol] + Decanoate (n-C10:0) [periplasm] + H+ [periplasm] → AMP [cytosol] + Decanoyl-CoA (n-C10:0CoA) [cytosol] + H+ [cytosol] + Diphosphate [cytosol] | several | - | k141_15_28 or k141_2_140 or k141_40_32 or k141_53_73 | -
FACOAE100: Fatty-acid-CoA thioesterase (decanoate) | Decanoyl-CoA (n-C10:0CoA) + H2O → CoA + Decanoate (n-C10:0) + H+ | cytosol | 3.1.2.2 | - | -
FACOAL120t2pp: Fatty-acid-CoA ligase (dodecanoate transport via vectoral Co-A coupling) | ATP [cytosol] + CoA [cytosol] + Dodecanoate (n-C12:0) [periplasm] + H+ [periplasm] → AMP [cytosol] + Dodecanoyl-CoA (n-C12:0CoA) [cytosol] + H+ [cytosol] + Diphosphate [cytosol] | several | - | k141_15_28 or k141_2_140 or k141_40_32 or k141_53_73 | -
FACOAE120: Fatty-acid-CoA thioesterase (dodecanoate) | Dodecanoyl-CoA (n-C12:0CoA) + H2O → CoA + Dodecanoate (n-C12:0) + H+ | cytosol | 3.1.2.2 | - | -
FACOAL140t2pp: Fatty-acid-CoA ligase (tetradecanoate transport via vectoral Co-A coupling) | ATP [cytosol] + CoA [cytosol] + H+ [periplasm] + Tetradecanoate (n-C14:0) [periplasm] → AMP [cytosol] + H+ [cytosol] + Diphosphate [cytosol] + Tetradecanoyl-CoA (n-C14:0CoA) [cytosol] | several | - | k141_15_28 or k141_2_140 or k141_40_32 or k141_53_73 | -
FACOAE140: Fatty-acid-CoA thioesterase (tetradecanoate) | H2O + Tetradecanoyl-CoA (n-C14:0CoA) → CoA + H+ + Tetradecanoate (n-C14:0) | cytosol | 3.1.2.2 | - | -
FACOAL141t2pp: Fatty-acid-CoA ligase (tetradecenoate transport via vectoral Co-A coupling) | ATP [cytosol] + CoA [cytosol] + H+ [periplasm] + Tetradecenoate (n-C14:1) [periplasm] → AMP [cytosol] + H+ [cytosol] + Diphosphate [cytosol] + Tetradecenoyl-CoA (n-C14:1CoA) [cytosol] | several | - | k141_15_28 or k141_2_140 or k141_40_32 or k141_53_73 | -
FACOAE141: Fatty-acid-CoA thioesterase (tetradecenoate) | H2O + Tetradecenoyl-CoA (n-C14:1CoA) → CoA + H+ + Tetradecenoate (n-C14:1) | cytosol | - | - | -
FACOAL160t2pp: Fatty-acid-CoA ligase (hexadecanoate transport via vectoral Co-A coupling) | ATP [cytosol] + CoA [cytosol] + H+ [periplasm] + Hexadecanoate (n-C16:0) [periplasm] → AMP [cytosol] + H+ [cytosol] + Palmitoyl-CoA (n-C16:0CoA) [cytosol] + Diphosphate [cytosol] | several | - | k141_15_28 or k141_2_140 or k141_40_32 or k141_53_73 | -
FACOAE160: Fatty-acid-CoA thioesterase (hexadecanoate) | H2O + Palmitoyl-CoA (n-C16:0CoA) → CoA + H+ + Hexadecanoate (n-C16:0) | cytosol | 3.1.2.2, 3.1.2.22 | - | -
FACOAL161t2pp: Fatty-acid-CoA ligase (hexadecenoate transport via vectoral Co-A coupling) | ATP [cytosol] + CoA [cytosol] + H+ [periplasm] + Hexadecenoate (n-C16:1) [periplasm] → AMP [cytosol] + H+ [cytosol] + Hexadecenoyl-CoA (n-C16:1CoA) [cytosol] + Diphosphate [cytosol] | several | - | k141_15_28 or k141_2_140 or k141_40_32 or k141_53_73 | -
FACOAE161: Fatty-acid-CoA thioesterase (hexadecenoate) | H2O + Hexadecenoyl-CoA (n-C16:1CoA) → CoA + H+ + Hexadecenoate (n-C16:1) | cytosol | - | - | -
FACOAL180t2pp: Fatty-acid-CoA ligase (octadecanoate transport via vectoral Co-A coupling) | ATP [cytosol] + CoA [cytosol] + H+ [periplasm] + Octadecanoate (n-C18:0) [periplasm] → AMP [cytosol] + H+ [cytosol] + Diphosphate [cytosol] + Stearoyl-CoA (n-C18:0CoA) [cytosol] | several | - | k141_15_28 or k141_2_140 or k141_40_32 or k141_53_73 | -
FACOAE180: Fatty-acid-CoA thioesterase (octadecanoate) | H2O + Stearoyl-CoA (n-C18:0CoA) → CoA + H+ + Octadecanoate (n-C18:0) | cytosol | 3.1.2.2 | - | -
FACOAL181t2pp: Fatty-acid-CoA ligase (octadecenoate transport via vectoral Co-A coupling) | ATP [cytosol] + CoA [cytosol] + H+ [periplasm] + Octadecenoate (n-C18:1) [periplasm] → AMP [cytosol] + H+ [cytosol] + Octadecenoyl-CoA (n-C18:1CoA) [cytosol] + Diphosphate [cytosol] | several | - | k141_15_28 or k141_2_140 or k141_40_32 or k141_53_73 | -
FACOAE181: Fatty-acid-CoA thioesterase (octadecenoate) | H2O + Octadecenoyl-CoA (n-C18:1CoA) → CoA + H+ + Octadecenoate (n-C18:1) | cytosol | - | - | -
FACOAL60t2pp: Fatty-acid-CoA ligase (hexanoate transport via vectoral Co-A coupling) | ATP [cytosol] + CoA [cytosol] + H+ [periplasm] + Hexanoate (n-C6:0) [periplasm] → AMP [cytosol] + H+ [cytosol] + Hexanoyl-CoA (n-C6:0CoA) [cytosol] + Diphosphate [cytosol] | several | - | k141_15_28 or k141_2_140 or k141_40_32 or k141_53_73 | -
FACOAE60: Fatty-acid-CoA thioesterase (hexanoate) | H2O + Hexanoyl-CoA (n-C6:0CoA) → CoA + H+ + Hexanoate (n-C6:0) | cytosol | - | - | -
FACOAL80t2pp: Fatty-acid-CoA ligase (octanoate transport via vectoral Co-A coupling) | ATP [cytosol] + CoA [cytosol] + H+ [periplasm] + Octanoate (n-C8:0) [periplasm] → AMP [cytosol] + H+ [cytosol] + Octanoyl-CoA (n-C8:0CoA) [cytosol] + Diphosphate [cytosol] | several | - | k141_15_28 or k141_2_140 or k141_40_32 or k141_53_73 | -
FACOAE80: Fatty-acid-CoA thioesterase (octanoate) | H2O + Octanoyl-CoA (n-C8:0CoA) → CoA + H+ + Octanoate (n-C8:0) | cytosol | - | - | -
G1PACT: Glucosamine-1-phosphate N-acetyltransferase | Acetyl-CoA + D-Glucosamine 1-phosphate → N-Acetyl-D-glucosamine 1-phosphate + CoA + H+ | cytosol | 2.3.1.157, 2.3.1.4 | k141_49_78 | -
UAGDP: UDP-N-acetylglucosamine diphosphorylase | N-Acetyl-D-glucosamine 1-phosphate + H+ + UTP → Diphosphate + UDP-N-acetyl-D-glucosamine | cytosol | 2.7.7.23 | k141_49_78 | -
UAGCVT: UDP-N-acetylglucosamine 1-carboxyvinyltransferase | Phosphoenolpyruvate + UDP-N-acetyl-D-glucosamine → Phosphate + UDP-N-acetyl-3-O-(1-carboxyvinyl)-D-glucosamine | cytosol | 2.5.1.7 | k141_34_99 | -
UAPGR: UDP-N-acetylenolpyruvoylglucosamine reductase | H+ + NADPH + UDP-N-acetyl-3-O-(1-carboxyvinyl)-D-glucosamine → NADP+ + UDP-N-acetylmuramate | cytosol | 1.3.1.98 | k141_61_434 | -
UAMAS: UDP-N-acetylmuramoyl-L-alanine synthetase | L-Alanine + ATP + UDP-N-acetylmuramate → ADP + H+ + Phosphate + UDP-N-acetylmuramoyl-L-alanine | cytosol | 6.3.2.8 | k141_19_279 | -
UAMAGS: UDP-N-acetylmuramoyl-L-alanyl-D-glutamate synthetase | ATP + D-Glutamate + UDP-N-acetylmuramoyl-L-alanine → ADP + H+ + Phosphate + UDP-N-acetylmuramoyl-L-alanyl-D-glutamate | cytosol | 6.3.2.9 | k141_19_61 | -
UAAGDS: UDP-N-acetylmuramoyl-L-alanyl-D-glutamyl-meso-2,6-diaminopimelate synthetase | Meso-2,6-Diaminoheptanedioate + ATP + UDP-N-acetylmuramoyl-L-alanyl-D-glutamate → ADP + H+ + Phosphate + UDP-N-acetylmuramoyl-L-alanyl-D-gamma-glutamyl-meso-2,6-diaminopimelate | cytosol | 6.3.2.13 | k141_19_59 | -
GALUi: UTP-glucose-1-phosphate uridylyltransferase (irreversible) | D-Glucose 1-phosphate + H+ + UTP → Diphosphate + UDPglucose | cytosol | 2.7.7.64, 2.7.7.9 | k141_46_1 | -
GF6PTA: Glutamine-fructose-6-phosphate transaminase | D-Fructose 6-phosphate + L-Glutamine → D-Glucosamine 6-phosphate + L-Glutamate | cytosol | 2.6.1.16 | k141_53_18 | -
PGAMT: Phosphoglucosamine mutase | D-Glucosamine 1-phosphate ⇌ D-Glucosamine 6-phosphate | cytosol | 5.4.2.10 | k141_53_187 or k141_53_22 | -
GLUR: Glutamate racemase | D-Glutamate ⇌ L-Glutamate | cytosol | 5.1.1.3 | k141_58_89 | -
MAN1PT2: Mannose-1-phosphate guanylyltransferase (GDP) | GDP + H+ + D-Mannose 1-phosphate → GDP-D-mannose + Phosphate | cytosol | 2.7.7.22 | k141_43_59 or k141_46_1 | -
MI1PP: Myo-inositol 1-phosphatase | H2O + 1D-myo-Inositol 1-phosphate → Myo-Inositol + Phosphate | cytosol | 3.1.3.25 | k141_20_34 or k141_53_19 | -
UDCPDP: Undecaprenyl-diphosphatase | H2O + Undecaprenyl diphosphate → H+ + Phosphate + Undecaprenyl phosphate | cytosol | - | k141_19_293 or k141_19_398 | -
UDCPDPex: Undecaprenyl-diphosphatase (periplasm) | H2O + Undecaprenyl diphosphate → H+ + Phosphate + Undecaprenyl phosphate | extracellular space | - | k141_19_293 | -

Genes: k141_38_10, k141_40_32, k141_48_9, k141_19_338, k141_53_163, k141_13_20, k141_15_28, k141_2_140, k141_53_73, k141_49_78, k141_46_1, k141_53_18, k141_58_89, k141_43_59, k141_20_34, k141_53_19, k141_19_60, k141_53_187, k141_53_22, k141_19_59, k141_34_99, k141_19_278, k141_19_61, k141_19_279, k141_61_434, k141_19_293, k141_19_398, k141_43_61